Entner-Doudoroff pathway I in an organism or community that the file does not name
Subsystem of output_orthofinder_from_IAI1 (PaulineGHG/aucomana), a genome-scale metabolic model of an organism or community that the file does not name. It holds 7 reactions and 13 genes.

1. enolase
   2-phospho-D-glycerate <=> H2O + phosphoenolpyruvate  (cytosol)
   Genes: (LF82_2028) or (LF82_0562) or (LF82_2027)

2. pyruvate kinase I
   H+ + phosphoenolpyruvate + ADP => pyruvate + ATP  (cytosol)
   Genes: (LF82_1790) or (LF82_1789)

3. glyceraldehyde-3-phosphate dehydrogenase C
   D-glyceraldehyde 3-phosphate + phosphate + NAD+ <=> H+ + 3-phospho-D-glyceroyl phosphate + NADH  (cytosol)
   Genes: (LF82_0801) or (LF82_0802)

4. phosphoglycerate kinase
   3-phospho-D-glycerate + ATP <=> 3-phospho-D-glyceroyl phosphate + ADP  (cytosol)
   Genes: LF82_1630

5. glucose-6-phosphate dehydrogenase
   D-glucopyranose 6-phosphate + NADP+ => 6-phospho D-glucono-1,5-lactone + NADPH + H+  (cytosol)
   Genes: LF82_3733

6. 6-phosphogluconolactonase
   6-phospho D-glucono-1,5-lactone + H2O => H+ + D-gluconate 6-phosphate  (cytosol)
   Genes: (LF82_1631) or (LF82_3382)

7. phosphoglycero mutase III, cofactor-independent
   2-phospho-D-glycerate <=> 3-phospho-D-glycerate  (cytosol)
   Genes: (LF82_0917) or (LF82_0916)

Genes: LF82_2028, LF82_0562, LF82_2027, LF82_1631, LF82_3382, LF82_0801, LF82_0802, LF82_3733, LF82_1790, LF82_1789, LF82_1630, LF82_0917, LF82_0916